Biosynthesis of vancomycin group antibiotics in Halorhabdus utahensis (strain DSM 12940 / JCM 11049 / AX-2)
Subsystem of Path2Models BMID000000140902, a genome-scale metabolic model of Halorhabdus utahensis (strain DSM 12940 / JCM 11049 / AX-2). It holds 1 reaction and 2 genes.
The model assigns no subsystems; reactions are grouped by the KEGG pathway of their KEGG reaction, so a group may be only a fragment of its pathway. Arrows are two-way because the pipeline did not curate directions.

1. dTDPglucose 4,6-hydro-lyase (MNXR5009_i), EC 4.2.1.46
   H2O + dTDP-4-dehydro-6-deoxy-alpha-D-glucose <-> dTDP-alpha-D-glucose  (intracellular)
   Genes: rfbB [Huta_2146] or MetaCyc_GH3V_2181_MONOMER

Genes: rfbB, MetaCyc_GH3V_2181_MONOMER